Organism: Escherichia coli O127:H6 str. E2348/69
Category: Metabolic
Propagated by homology from PW001884

Description
Cobinamide is incorporated from the extracellular space through a transport system into the cytosol. Once inside the cytosol, cobinamide interacts with ATP through a cobinamide adenosyl transferase resulting in the release of a triphosphate and an adenosylcobinamide. The latter compound is then phosphorylated through an ATP-dependent cobinamide kinase resulting in the release of ADP, a hydrogen ion and adenosyl-cobinamide phosphate. This last compound then interacts with GTP and a hydrogen ion through a cobinamide-P guanylyltransferase resulting in the release of a pyrophosphate and an adenosylcobinamide-GDP. A dimethylbenzimidazole interacts with a nicotinate D-ribonucleotide through a nicotinate-nucleotide dimethylbenzumidazole phosphoribosyltransferase resulting in the release of a nicotinate, a hydrogen ion and an alpha-ribazole 5' phosphate. The adenosylcobinamide-GDP and the alpha-ribazole 5' phosphate interact together through a cobalamin 5' phosphate synthase resulting in the release of a hydrogen ion, a GMP and Adenosylcobalamin 5'-phosphate. The latter compound then interacts with a water molecule through an adenosylcbalamin 5' phosphate phosphatase resulting in the release of a phosphate and a coenzyme B12. Likewise a cobalamin molecule can interact with ATP through a cobalamin adenosyltransferase resulting in the release of a triphosphate and a coenzyme B12

Pathway: Adenosylcobalamin Salvage from Cobinamide (PW484040)